One subsystem of blankName (SysBioChalmers/Yarrowia_Multifactor), a genome-scale metabolic model of Yarrowia lipolytica CLIB122: 47 reactions and 28 genes.

1. spermine synthase
   S-adenosylmethioninamine + spermidine + 0.60277 prot_Q6C706 → H+_p+1 + 5'-S-methyl-5'-thioadenosine + spermine  (cytoplasm)
   Genes: YALI0E04763g

2. L-glutamate 5-semialdehyde dehydratase (reversible)
   H+_p+1 + H2O + 1-pyrroline-5-carboxylate + 0.826397 prot_standard → L-glutamic 5-semialdehyde  (cytoplasm)

3. L-glutamate 5-semialdehyde dehydratase
   L-glutamic 5-semialdehyde + 0.826397 prot_standard → H+_p+1 + H2O + 1-pyrroline-5-carboxylate  (cytoplasm)

4. allophanate hydrolase
   3 H+_p+1 + urea-1-carboxylic acid + H2O + 0.595087 prot_Q6CEM0 → 2 ammonium + 2 carbon dioxide  (cytoplasm)
   Genes: YALI0B14619g

5. allophanate hydrolase
   3 H+_p+1 + urea-1-carboxylic acid + H2O + 1.59473 prot_Q6C6Q4 → 2 ammonium + 2 carbon dioxide  (cytoplasm)
   Genes: YALI0E07271g

6. allophanate hydrolase
   3 H+_p+1 + urea-1-carboxylic acid + H2O + 5.94452 prot_Q6C3G2 → 2 ammonium + 2 carbon dioxide  (cytoplasm)
   Genes: YALI0E35156g

7. argininosuccinate synthase (reversible)
   H+_p+1 + diphosphate + (N(omega)-L-arginino)succinic acid + AMP → ATP + L-aspartate + L-citrulline  (cytoplasm)
   Genes: YALIUNK2

8. argininosuccinate synthase
   ATP + L-aspartate + L-citrulline → H+_p+1 + diphosphate + (N(omega)-L-arginino)succinic acid + AMP  (cytoplasm)
   Genes: YALIUNK2

9. glutamate-5-semialdehyde dehydrogenase
   H+_p+1 + NADPH + L-gamma-glutamyl phosphate + 0.462721 prot_Q6C421 → phosphate + NADP(+) + L-glutamic 5-semialdehyde  (cytoplasm)
   Genes: YALI0E30481g

10. L-Glutamate 5-semialdehyde:NAD+ oxidoreductase
   NAD + H2O + L-glutamic 5-semialdehyde + 1.82345 prot_Q6C391 → H+_p+1 + NADH + L-glutamate  (cytoplasm)
   Genes: YALI0F01672g

11. L-hydroxyproline reductase (NADP)
   2 H+_p+1 + NADPH + 1-pyrroline-3-hydroxy-5-carboxylic acid + 0.00216493 prot_Q6CEN0 → NADP(+) + L-proline  (cytoplasm)
   Genes: YALI0B14399g

12. ornithine decarboxylase
   H+_p+1 + ornithine + 0.852324 prot_F2Z6G2 → carbon dioxide + putrescine  (cytoplasm)
   Genes: YALI0B11330g

13. pyrroline-5-carboxylate reductase
   2 H+_p+1 + NADPH + 1-pyrroline-5-carboxylate + 0.00216493 prot_Q6CEN0 → NADP(+) + L-proline  (cytoplasm)
   Genes: YALI0B14399g

14. L-Glutamate 5-semialdehyde:NAD+ oxidoreductase (reversible)
   H+_p+1 + NADH + L-glutamate + 2.65884 prot_Q6C391 → NAD + H2O + L-glutamic 5-semialdehyde  (cytoplasm)
   Genes: YALI0F01672g

15. L-Glutamate 5-semialdehyde:NAD+ oxidoreductase
   NAD + H2O + L-glutamic 5-semialdehyde + 1.04982 prot_Q6C8M9 → H+_p+1 + NADH + L-glutamate  (cytoplasm)
   Genes: YALI0D18381g

16. L-Glutamate 5-semialdehyde:NAD+ oxidoreductase (reversible)
   H+_p+1 + NADH + L-glutamate + 1.79121 prot_Q6C8M9 → NAD + H2O + L-glutamic 5-semialdehyde  (cytoplasm)
   Genes: YALI0D18381g

17. L-Glutamate 5-semialdehyde:NAD+ oxidoreductase
   NAD + H2O + L-glutamic 5-semialdehyde + 11.2887 prot_Q6CEN5 → H+_p+1 + NADH + L-glutamate  (cytoplasm)
   Genes: YALI0B14289g

18. L-Glutamate 5-semialdehyde:NAD+ oxidoreductase (reversible)
   H+_p+1 + NADH + L-glutamate + 14.4557 prot_Q6CEN5 → NAD + H2O + L-glutamic 5-semialdehyde  (cytoplasm)
   Genes: YALI0B14289g

19. glutamate 5-kinase
   ATP + L-glutamate + 5.76256 prot_Q6CGH7 → ADP + L-gamma-glutamyl phosphate  (cytoplasm)
   Genes: YALI0A19206g

20. argininosuccinate lyase
   (N(omega)-L-arginino)succinic acid + 3.51281 prot_Q6C7P9 → fumarate + L-arginine  (cytoplasm)
   Genes: YALI0D26367g

21. argininosuccinate lyase (reversible)
   fumarate + L-arginine + 3.07014 prot_Q6C7P9 → (N(omega)-L-arginino)succinic acid  (cytoplasm)
   Genes: YALI0D26367g

22. arginase
   L-arginine + H2O + 0.895448 prot_Q6C6P6 → urea + ornithine  (cytoplasm)
   Genes: YALI0E07535g

23. urea carboxylase
   ATP + bicarbonate + urea + 0.0193656 prot_Q6CEM0 → H+_p+1 + ADP + urea-1-carboxylic acid + phosphate  (cytoplasm)
   Genes: YALI0B14619g

24. urea carboxylase
   ATP + bicarbonate + urea + 0.052629 prot_Q6C6Q4 → H+_p+1 + ADP + urea-1-carboxylic acid + phosphate  (cytoplasm)
   Genes: YALI0E07271g

25. urea carboxylase
   ATP + bicarbonate + urea + 0.203484 prot_Q6C3G2 → H+_p+1 + ADP + urea-1-carboxylic acid + phosphate  (cytoplasm)
   Genes: YALI0E35156g

26. ornithine carbamoyltransferase
   ornithine + carbamoyl phosphate + 0.00295515 prot_Q6C924 → H+_p+1 + L-citrulline + phosphate  (cytoplasm)
   Genes: YALI0D14894g

27. ornithine transaminase
   ornithine + 2-oxoglutarate + 4.18063 prot_Q6CD21 → L-glutamate + L-glutamic 5-semialdehyde  (cytoplasm)
   Genes: YALI0C04433g

28. spermine synthase
   S-adenosylmethioninamine + spermidine + 0.402019 prot_Q6C3P7 → H+_p+1 + 5'-S-methyl-5'-thioadenosine + spermine  (cytoplasm)
   Genes: YALI0E33143g

29. amidase
   4-guanidinobutanamide + H2O + 1.07326 prot_Q6C0M4 → 4-guanidinobutanoic acid + ammonium  (cytoplasm)
   Genes: YALI0F23441g

30. Aminobutyraldehyde dehydrogenase
   H2O [mitochondrion] + NAD [mitochondrion] + 4-aminobutanal [mitochondrion] + 1.49805 prot_Q6C9V7 [cytoplasm] → 2 H+_p+1 [mitochondrion] + NADH [mitochondrion] + gamma-aminobutyrate [mitochondrion]
   Genes: YALI0D07942g

31. L-4-hydroxyglutamate semialdehyde dehydrogenase (reversible)
   2 H+_p+1 [mitochondrion] + NADH [mitochondrion] + erythro-4-hydroxy-L-glutamic acid [mitochondrion] + 0.750915 prot_Q6CF74 [cytoplasm] → H2O [mitochondrion] + NAD [mitochondrion] + L-4-hydroxyglutamic semialdehyde [mitochondrion]
   Genes: YALI0B09647g

32. L-4-hydroxyglutamate semialdehyde dehydrogenase
   H2O [mitochondrion] + NAD [mitochondrion] + L-4-hydroxyglutamic semialdehyde [mitochondrion] + 1.20448 prot_Q6CF74 [cytoplasm] → 2 H+_p+1 [mitochondrion] + NADH [mitochondrion] + erythro-4-hydroxy-L-glutamic acid [mitochondrion]
   Genes: YALI0B09647g

33. N-acetyl-g-glutamyl-phosphate reductase
   NADPH [mitochondrion] + N-acetyl-L-gamma-glutamyl phosphate [mitochondrion] + H+_p+1 [mitochondrion] + 7.26785 prot_Q6CE87 [cytoplasm] → NADP(+) [mitochondrion] + 2-acetamido-5-oxopentanoate [mitochondrion] + phosphate [mitochondrion]
   Genes: YALI0B17666g

34. acteylornithine transaminase
   2-acetamido-5-oxopentanoate [mitochondrion] + L-glutamate [mitochondrion] + 0.185462 prot_Q6C846 [cytoplasm] → 2-oxoglutarate [mitochondrion] + N(2)-acetyl-L-ornithine [mitochondrion]
   Genes: YALI0D22847g

35. L-erythro-4-hydroxyglutamate:2-oxoglutarate aminotransferase
   2-oxoglutarate [mitochondrion] + erythro-4-hydroxy-L-glutamic acid [mitochondrion] + 0.0410524 prot_Q6CFZ7 [cytoplasm] → L-glutamate [mitochondrion] + 4-hydroxy-2-oxoglutarate [mitochondrion]
   Genes: YALI0B02178g

36. N-acteylglutamate synthase
   L-glutamate [mitochondrion] + acetyl-CoA [mitochondrion] + 49.5759 prot_Q6CEE1 [cytoplasm] → N-acetyl-L-glutamate [mitochondrion] + H+_p+1 [mitochondrion] + coenzyme A [mitochondrion]
   Genes: YALI0B16390g

37. acetylglutamate kinase
   N-acetyl-L-glutamate [mitochondrion] + ATP [mitochondrion] + 3.38427 prot_Q6CE87 [cytoplasm] → ADP [mitochondrion] + N-acetyl-L-gamma-glutamyl phosphate [mitochondrion]
   Genes: YALI0B17666g

38. N-acteylglutamate synthase
   L-glutamate [mitochondrion] + acetyl-CoA [mitochondrion] + 3.38896 prot_Q6C627 [cytoplasm] → N-acetyl-L-glutamate [mitochondrion] + H+_p+1 [mitochondrion] + coenzyme A [mitochondrion]
   Genes: YALI0E13057g

39. ornithine transacetylase
   N(2)-acetyl-L-ornithine [mitochondrion] + L-glutamate [mitochondrion] + 2.09867 prot_Q6C627 [cytoplasm] → N-acetyl-L-glutamate [mitochondrion] + ornithine [mitochondrion]
   Genes: YALI0E13057g

40. L-erythro-4-hydroxyglutamate:2-oxoglutarate aminotransferase
   2-oxoglutarate [mitochondrion] + erythro-4-hydroxy-L-glutamic acid [mitochondrion] + 0.0407333 prot_Q6BZZ9 [cytoplasm] → L-glutamate [mitochondrion] + 4-hydroxy-2-oxoglutarate [mitochondrion]
   Genes: YALI0F29337g

41. Aminobutyraldehyde dehydrogenase
   H2O [mitochondrion] + NAD [mitochondrion] + 4-aminobutanal [mitochondrion] + 1.03007 prot_Q6C2W9 [cytoplasm] → 2 H+_p+1 [mitochondrion] + NADH [mitochondrion] + gamma-aminobutyrate [mitochondrion]
   Genes: YALI0F04444g

42. L-1-pyrroline-3-hydroxy-5-carboxylate dehydrogenase
   2 H2O [mitochondrion] + NAD [mitochondrion] + 1-pyrroline-3-hydroxy-5-carboxylic acid [mitochondrion] + 1.55819 prot_Q6CF74 [cytoplasm] → H+_p+1 [mitochondrion] + NADH [mitochondrion] + erythro-4-hydroxy-L-glutamic acid [mitochondrion]
   Genes: YALI0B09647g

43. L-erythro-4-hydroxyglutamate:2-oxoglutarate aminotransferase
   2-oxoglutarate + erythro-4-hydroxy-L-glutamic acid + 0.0410524 prot_Q6CFZ7 → L-glutamate + 4-hydroxy-2-oxoglutarate  (cytoplasm)
   Genes: YALI0B02178g

44. L-erythro-4-hydroxyglutamate:2-oxoglutarate aminotransferase
   2-oxoglutarate + erythro-4-hydroxy-L-glutamic acid + 0.0407333 prot_Q6BZZ9 → L-glutamate + 4-hydroxy-2-oxoglutarate  (cytoplasm)
   Genes: YALI0F29337g

45. L-erythro-4-hydroxyglutamate:2-oxoglutarate aminotransferase
   2-oxoglutarate [peroxisome] + erythro-4-hydroxy-L-glutamic acid [peroxisome] + 0.0410524 prot_Q6CFZ7 [cytoplasm] → L-glutamate [peroxisome] + 4-hydroxy-2-oxoglutarate [peroxisome]
   Genes: YALI0B02178g

46. L-erythro-4-hydroxyglutamate:2-oxoglutarate aminotransferase
   2-oxoglutarate [peroxisome] + erythro-4-hydroxy-L-glutamic acid [peroxisome] + 0.0407333 prot_Q6BZZ9 [cytoplasm] → L-glutamate [peroxisome] + 4-hydroxy-2-oxoglutarate [peroxisome]
   Genes: YALI0F29337g

47. proline oxidase (NAD)
   FAD [mitochondrion] + L-proline [mitochondrion] + 0.452728 prot_Q6CF75 [cytoplasm] → 1-pyrroline-5-carboxylate [mitochondrion] + FADH2 [mitochondrion]
   Genes: YALI0B09625g

Genes: YALI0E04763g, YALI0E33143g, YALI0B14619g, YALI0E07271g, YALI0E35156g, YALI0B17666g, YALI0D22847g, YALI0F23441g, YALI0D07942g, YALI0F04444g, YALI0E07535g, YALI0D26367g, YALIUNK2, YALI0A19206g, YALI0E30481g, YALI0B09647g, YALI0B02178g, YALI0F29337g, YALI0B14399g, YALI0B16390g, YALI0E13057g, YALI0D14894g, YALI0B11330g, YALI0C04433g, YALI0B09625g, YALI0F01672g, YALI0D18381g, YALI0B14289g

Subsystem: Arginine and proline metabolism